A KEGG organism pathway
Organism: Sphingomonas sp. FARSPH (Prokaryotes > Bacteria > Alphaproteobacteria > Sphingomonas)
Projected from a reference pathway through KEGG orthologs, so not all of it need apply to this organism.

Reaction sequence 1:
Step 1: L-Aspartate => Iminoaspartate. L-Aspartate + Oxygen <=> Iminoaspartate + Hydrogen peroxide (R00481, EC 1.4.3.16). Catalysed by L-aspartate oxidase: DM480_06520.
Step 2: Iminoaspartate => Quinolinate. Quinolinate + 2 H2O + Orthophosphate <=> Iminoaspartate + Glycerone phosphate (R04292, EC 2.5.1.72). Catalysed by quinolinate synthase: DM480_11730.
Step 3: Quinolinate => Nicotinate D-ribonucleotide. Nicotinate D-ribonucleotide + Diphosphate + CO2 <=> Quinolinate + 5-Phospho-alpha-D-ribose 1-diphosphate (R03348, EC 2.4.2.19). Catalysed by nicotinate-nucleotide pyrophosphorylase (carboxylating): nadC (DM480_11735).
Step 4: Nicotinate D-ribonucleotide <=> Deamino-NAD+. ATP + Nicotinate D-ribonucleotide <=> Diphosphate + Deamino-NAD+ (R03005, EC 2.7.7.18). Catalysed by nicotinate-nucleotide adenylyltransferase: DM480_04410.
Step 5: Deamino-NAD+ => NAD+. ATP + Deamino-NAD+ + L-Glutamine + H2O <=> AMP + Diphosphate + NAD+ + L-Glutamate (R00257, EC 6.3.5.1). Catalysed by NAD+ synthase (glutamine-hydrolysing): DM480_13000.

Further reactions:
- Succinate semialdehyde => Succinate. Succinate semialdehyde + NAD+ + H2O <=> Succinate + NADH + H+ (R00713, EC 1.2.1.16). Catalysed by succinate-semialdehyde dehydrogenase / glutarate-semialdehyde dehydrogenase: DM480_09090.
- Succinate semialdehyde => Succinate. Succinate semialdehyde + NADP+ + H2O <=> Succinate + NADPH + H+ (R00714, EC 1.2.1.16, 1.2.1.79). Catalysed by succinate-semialdehyde dehydrogenase / glutarate-semialdehyde dehydrogenase: DM480_09090.
- Nicotinate D-ribonucleotide <=> Nicotinate. Nicotinate D-ribonucleotide + Diphosphate + ADP + Orthophosphate <=> Nicotinate + 5-Phospho-alpha-D-ribose 1-diphosphate + ATP + H2O + H+ (R01724, EC 6.3.4.21). Catalysed by nicotinate phosphoribosyltransferase: pncB (DM480_09525).
- Deamino-NAD+ => Nicotinate D-ribonucleotide. Deamino-NAD+ + H2O <=> AMP + Nicotinate D-ribonucleotide (R03004, EC 3.6.1.22, 3.6.1.9). Catalysed by NAD+ diphosphatase: DM480_04180; nucleoside triphosphate diphosphatase: DM480_14555.
- NAD+ => Nicotinamide D-ribonucleotide. NAD+ + H2O <=> AMP + Nicotinamide D-ribonucleotide (R00103, EC 3.6.1.22, 3.6.1.9). Catalysed by NAD+ diphosphatase: DM480_04180; nucleoside triphosphate diphosphatase: DM480_14555.
- Nicotinamide D-ribonucleotide <=> NAD+. ATP + Nicotinamide D-ribonucleotide <=> Diphosphate + NAD+ (R00137, EC 2.7.7.18). Catalysed by nicotinate-nucleotide adenylyltransferase: DM480_04410.
- NAD+ => NADP+. ATP + NAD+ <=> ADP + NADP+ (R00104, EC 2.7.1.23). Catalysed by NAD+ kinase: DM480_12415.
- NAD+ => Nicotinamide. NAD+ + Histone N6-acetyl-L-lysine + H2O <=> Nicotinamide + Histone-L-lysine + O-Acetyl-ADP-ribose + H+ (R10633, EC 2.3.1.286). Catalysed by NAD-dependent protein deacetylase/lipoamidase: DM480_02450.
- NAD+ => Nicotinamide. NAD+ + Protein N6-acetyl-L-lysine + H2O <=> Nicotinamide + Protein lysine + O-Acetyl-ADP-ribose + H+ (R10634, EC 2.3.1.286). Catalysed by NAD-dependent protein deacetylase/lipoamidase: DM480_02450.
- NAD+ <=> NADP+. NADPH + NAD+ + H+ <=> NADP+ + NADH + H+ (R13176, EC 7.1.1.1). Catalysed by proton-translocating NAD(P)+ transhydrogenase subunit alpha: DM480_07945, DM480_07950; proton-translocating NAD(P)+ transhydrogenase subunit beta: DM480_07955.
- Nicotinamide D-ribonucleotide => Nicotinate D-ribonucleotide. Nicotinamide D-ribonucleotide + H2O <=> Nicotinate D-ribonucleotide + Ammonia (R02322, EC 3.5.1.42). Catalysed by nicotinamide-nucleotide amidase: DM480_14605.

The pathway described above: Nicotinate and nicotinamide metabolism - Sphingomonas sp. FARSPH
KEGG pathway sphf00760
Class: Metabolism > Metabolism of cofactors and vitamins

Modules complete in this genome:
- NAD biosynthesis, aspartate => quinolinate => NAD (M00115)
